One subsystem of 178339.10 (emmamglass/ProbioticsAndWomensHealth), a genome-scale metabolic model of Pauljensenia hongkongensis: 6 reactions and 10 genes.
The model file names no subsystems; reactions are grouped by the subsystem or pathway that their identifiers have in BiGG, VMH, KEGG or MetaCyc, so a group may be only a fragment of its pathway.
The model names genes by KEGG entries, such as caba:SBC2_75270. These are probably homologs, not this organism's own genes.

1. Complex_II, EC 1.3.5.1
   Succinate + Q ⇌ Fumarate + QH2  (cytosol)
   Genes: caba:SBC2_75270 or amy:ADJ76_00580 or soo:FBF35_08485 or amy:ADJ76_00585

2. Fumarate Hydratase, EC 4.2.1.2
   L-Malate ⇌ H2O + Fumarate  (cytosol)
   Genes: ccv:CCV52592_0433 or soo:FBF35_06960

3. Malate Dehydrogenase (Nad), EC 1.1.1.299, 1.1.1.37
   NAD + L-Malate ⇌ NADH + Oxaloacetate + H+  (cytosol)
   Genes: soo:FBF35_08265

4. 2-oxoacid dehydrogenase family protein, EC 2.3.1.61
   Succinyl-CoA + Dihydrolipoamide-E ⇌ S-Succinyldihydrolipoamide-E + CoA  (cytosol)
   Genes: amy:ADJ76_03390 or soo:FBF35_05060

5. 2-oxoglutarate dehydrogenase E1 component, putative / oxoglutarate decarboxylase, putative / alpha-ketoglutaric dehydrogenase, putative, EC 1.2.4.2
   3-Carboxy-1-hydroxypropyl-ThPP + Enzyme N6-(lipoyl)lysine ⇌ TPP + S-Succinyldihydrolipoamide-E  (cytosol)
   Genes: soo:FBF35_03310

6. 2-Oxoglutarate Dehydrogenase E1 Component, Putative / Oxoglutarate Decarboxylase, Putative / Alpha-Ketoglutaric Dehydrogenase, Putative, EC 1.2.4.2
   2-Oxoglutarate + TPP + H+ → 3-Carboxy-1-hydroxypropyl-ThPP + CO2  (cytosol)
   Genes: soo:FBF35_03310

Genes: caba:SBC2_75270, amy:ADJ76_00580, soo:FBF35_08485, amy:ADJ76_00585, ccv:CCV52592_0433, soo:FBF35_06960, soo:FBF35_08265, amy:ADJ76_03390, soo:FBF35_05060, soo:FBF35_03310

Subsystem: Citrate cycle (TCA cycle)